Vitamins and Cofactor Biosynthesis in an organism or community that the file does not name
Subsystem of iHQW-TK_v2 (1) (AlCenme1/SM-GSMM-H.walsbyi), a genome-scale metabolic model of an organism or community that the file does not name. It holds 6 reactions and 3 genes.
The model file names no subsystems; reactions are grouped by the subsystem or pathway that their identifiers have in BiGG, VMH, KEGG or MetaCyc, so a group may be only a fragment of its pathway.

- Coenzyme A + H2O -> 2 H+ + Pantetheine 4'-phosphate + Adenosine 3',5'-bisphosphate in the cytosol. Acyl Carrier Protein Synthase (EC 4.1.1.1), encoded by unknown_gene.
- Adenosyl-cobyric acid + 1-Aminopropan-2-ol + ATP -> Adenosyl cobinamide + ADP + H+ + Phosphate in the cytosol. Adenosylcobinamide-phosphate synthase (EC 6.3.1.10, 4.1.1.1), encoded by cbiB.
- Adenosyl-cobyric acid + D-1-Aminopropan-2-ol O-phosphate + ATP -> Adenosyl cobinamide phosphate + ADP + H+ + Phosphate in the cytosol. Adenosylcobinamide-phosphate synthase (EC 6.3.1.10, 4.1.1.1), encoded by cbiB.
- 4-Amino-5-hydroxymethyl-2-methylpyrimidine + CTP -> 4-Amino-2-methyl-5-phosphomethylpyrimidine + CDP + H+ in the cytosol. Hydroxymethylpyrimidine kinase (CTP) (EC 2.7.1.1), encoded by thiD.
- 4-Amino-5-hydroxymethyl-2-methylpyrimidine + UTP -> 4-Amino-2-methyl-5-phosphomethylpyrimidine + H+ + UDP in the cytosol. Hydroxymethylpyrimidine kinase (UTP) (EC 2.7.1.1), encoded by thiD.
- 4-Amino-5-hydroxymethyl-2-methylpyrimidine + GTP -> 4-Amino-2-methyl-5-phosphomethylpyrimidine + GDP + H+ in the cytosol. Hydroxymethylpyrimidine kinase (GTP) (EC 2.7.1.1), encoded by thiD.

Genes: unknown_gene, cbiB, thiD